4 hydroxyphenylacetate catabolism in Comamonas terrigena NBRC 13299
Subsystem of EMBL GEMs Comamonas terrigena NBRC 13299, a genome-scale metabolic model of Comamonas terrigena NBRC 13299. It holds 6 reactions and 4 genes.
The model file names no subsystems; reactions are grouped by the subsystem or pathway that their identifiers have in BiGG, VMH, KEGG or MetaCyc, so a group may be only a fragment of its pathway.

reaction | equation | compartment | EC | gene rule | PMID
4 hydroxyphenylacetate 3 monooxygenase FADH2 | Flavin adenine dinucleotide reduced + O2 + 4-Hydroxyphenylacetate → Flavin adenine dinucleotide oxidized + H2O + 3-4-Dihydroxyphenylacetate | cytosol | 1.14.14.9 | thiD | -
3 4 dihydroxyphenylacetate 2 3 dioxygenase | O2 + 3-4-Dihydroxyphenylacetate → H+ + 2-Hydroxy-5-carboxymethylmuconate-Semialdehyde | cytosol | 1.13.11.15 | - | -
5 carboxymethyl 2 hydroxymuconate delta isomerase | 5-Carboxymethyl-2-hydroxymuconate → 5-Carboxy-2-oxohept-3-enedioate | cytosol | 5.3.3.10 | - | -
5 carboxy 2 oxohept 3 enedioate decarboxylation | H+ + 5-Carboxy-2-oxohept-3-enedioate → CO2 + 2-Hydroxyhepta-2-4-dienedioate | cytosol | - | CT3_RS11165 or CT3_RS07095 | -
2hh24dd hydratase | H2O + 2-Hydroxyhepta-2-4-dienedioate → 4-Hydroxy-2-ketopimelate | cytosol | - | - | -
4h2kpi Lyase | 4-Hydroxy-2-ketopimelate → Pyruvate + Succinic semialdehyde | cytosol | 4.1.2.52 | CT3_RS03035 | -